Carbon metabolism - Vicia villosa (hairy vetch)
KEGG pathway vvo01200
Organism: Vicia villosa (hairy vetch) (Eukaryotes > Plants > Eudicots > Pea family)
Projected from a reference pathway through KEGG orthologs, so not all of it need apply to this organism.
Class: Pathway map

Carbon metabolism is the most basic aspect of life. This map presents an overall view of central carbon metabolism, where the number of carbons is shown for each compound denoted by a circle, excluding a cofactor (CoA, CoM, THF, or THMPT) that is replaced by an asterisk. The map contains carbon utilization pathways of glycolysis (map00010), pentose phosphate pathway (map00030), and citrate cycle (map00020), and six known carbon fixation pathways (map00710 and map00720) as well as some pathways of methane metabolism (map00680). The six carbon fixation pathways are: (1) reductive pentose phosphate cycle (Calvin cycle) in plants and cyanobacteria that perform oxygenic photosynthesis, (2) reductive citrate cycle in photosynthetic green sulfur bacteria and some chemolithoautotrophs, (3) 3-hydroxypropionate bi-cycle in photosynthetic green nonsulfur bacteria, two variants of 4-hydroxybutyrate pathways in Crenarchaeota called (4) hydroxypropionate-hydroxybutyrate cycle and (5) dicarboxylate-hydroxybutyrate cycle, and (6) reductive acetyl-CoA pathway in methanogenic bacteria.

## Glycolysis (Embden-Meyerhof pathway), glucose => pyruvate (module M00001, complete in this genome)
1) alpha-D-Glucose => alpha-D-Glucose 6-phosphate. ATP + alpha-D-Glucose <=> ADP + alpha-D-Glucose 6-phosphate (R01786, EC 2.7.1.1). Catalysed by hexokinase: 131594211, 131594283, 131603821, 131618119, 131652507.
2) alpha-D-Glucose 6-phosphate <=> D-Fructose 6-phosphate (R13199, EC 5.3.1.9). Catalysed by glucose-6-phosphate isomerase: 131627048, 131633015, 131641605, 131652794.
3) D-Fructose 6-phosphate => D-Fructose 1,6-bisphosphate. ATP + D-Fructose 6-phosphate <=> ADP + D-Fructose 1,6-bisphosphate (R00756, EC 2.7.1.11). Catalysed by 6-phosphofructokinase 1: 131594272, 131599373, 131608146, 131621492, 131632474, 131643866, 131645952, 131646142, 131654177, 131660121.
4) D-Fructose 1,6-bisphosphate <=> Glycerone phosphate + D-Glyceraldehyde 3-phosphate (R01068, EC 4.1.2.13). Catalysed by fructose-bisphosphate aldolase, class I: 131602113, 131602114, 131615676, 131620707, 131635670, 131643161, 131644678, 131653605, 131653621, 131656563.
5) Glycerone phosphate <=> D-Glyceraldehyde 3-phosphate. D-Glyceraldehyde 3-phosphate <=> Glycerone phosphate (R01015, EC 5.3.1.1). Catalysed by triosephosphate isomerase (TIM): 131610220, 131621401.
6) D-Glyceraldehyde 3-phosphate <=> 3-Phospho-D-glyceroyl phosphate. D-Glyceraldehyde 3-phosphate + Orthophosphate + NAD+ <=> 3-Phospho-D-glyceroyl phosphate + NADH + H+ (R01061, EC 1.2.1.12). Catalysed by glyceraldehyde 3-phosphate dehydrogenase (phosphorylating): 131594653, 131624330, 131624650, 131625217, 131630607, 131636836, 131643390, 131644983, 131647416, 131655805. Alternatively: D-Glyceraldehyde 3-phosphate + Orthophosphate + NADP+ <=> 3-Phospho-D-glyceroyl phosphate + NADPH + H+ (R01063, EC 1.2.1.13). Catalysed by glyceraldehyde-3-phosphate dehydrogenase (NADP+) (phosphorylating): 131596304, 131609872, 131660350.
7) 3-Phospho-D-glyceroyl phosphate <=> 3-Phospho-D-glycerate. ATP + 3-Phospho-D-glycerate <=> ADP + 3-Phospho-D-glyceroyl phosphate (R01512, EC 2.7.2.3). Catalysed by phosphoglycerate kinase: 131624307, 131631725, 131631726, 131652964.
8) 3-Phospho-D-glycerate <=> 2-Phospho-D-glycerate. 2-Phospho-D-glycerate <=> 3-Phospho-D-glycerate (R01518, EC 5.4.2.11, 5.4.2.12). Catalysed by 2,3-bisphosphoglycerate-dependent phosphoglycerate mutase: 131603209, 131632133, 131634895, 131662041; 2,3-bisphosphoglycerate-independent phosphoglycerate mutase: 131609511; 2,3-bisphosphoglycerate-dependent phosphoglycerate mutase: 131607854, 131607864, 131607874.
9) 2-Phospho-D-glycerate <=> Phosphoenolpyruvate. 2-Phospho-D-glycerate <=> Phosphoenolpyruvate + H2O (R00658, EC 4.2.1.11). Catalysed by enolase 1/2/3: 131594887, 131611003, 131615668, 131647638.
10) Phosphoenolpyruvate => Pyruvate. ATP + Pyruvate <=> ADP + Phosphoenolpyruvate (R00200, EC 2.7.1.40). Catalysed by pyruvate kinase: 131601989, 131602499, 131602500, 131611009, 131614070, 131624811, 131633627, 131633628, 131640674, 131643405, 131643605, 131644270, 131644663, 131652312, 131652677, 131653016.

## Citrate cycle (TCA cycle, Krebs cycle) (module M00009, complete in this genome)
1) Acetyl-CoA + Oxaloacetate <=> Citrate. Citrate + CoA <=> Acetyl-CoA + H2O + Oxaloacetate (R00351, EC 2.3.3.1). Catalysed by citrate synthase: 131594952, 131630847, 131662448, 131662451.
2) Citrate => Isocitrate. Citrate <=> cis-Aconitate + H2O (R01325, EC 4.2.1.3). Catalysed by aconitate hydratase: 131601759, 131629066, 131639026, 131652005. Then: Isocitrate <=> cis-Aconitate + H2O (R01900, EC 4.2.1.3). Catalysed by aconitate hydratase: 131601759, 131629066, 131639026, 131652005. Alternatively: Citrate <=> Isocitrate (R01324, EC 4.2.1.3). Catalysed by aconitate hydratase: 131601759, 131629066, 131639026, 131652005.
3) Isocitrate => 2-Oxoglutarate. Isocitrate + NADP+ <=> Oxalosuccinate + NADPH + H+ (R01899, EC 1.1.1.42). Catalysed by isocitrate dehydrogenase: 131620897, 131637774, 131642534, 131652713, 131652719. Then: Oxalosuccinate <=> 2-Oxoglutarate + CO2 (R00268, EC 1.1.1.42). Catalysed by isocitrate dehydrogenase: 131620897, 131637774, 131642534, 131652713, 131652719. Alternatively: Isocitrate + NADP+ <=> 2-Oxoglutarate + CO2 + NADPH + H+ (R00267, EC 1.1.1.42). Catalysed by isocitrate dehydrogenase: 131620897, 131637774, 131642534, 131652713, 131652719. Alternatively: Isocitrate + NAD+ <=> 2-Oxoglutarate + CO2 + NADH + H+ (R00709, EC 1.1.1.41). Catalysed by isocitrate dehydrogenase (NAD+): 131641175, 131644609, 131651974, 131660878.
4) 2-Oxoglutarate + Enzyme N6-(lipoyl)lysine => [Dihydrolipoyllysine-residue succinyltransferase] S-succinyldihydrolipoyllysine. 2-Oxoglutarate + Thiamin diphosphate <=> 3-Carboxy-1-hydroxypropyl-ThPP + CO2 (R00621, EC 1.2.4.2). Catalysed by 2-oxoglutarate dehydrogenase E1 component: 131609005, 131635809, 131649122. Then: 3-Carboxy-1-hydroxypropyl-ThPP + Enzyme N6-(lipoyl)lysine <=> [Dihydrolipoyllysine-residue succinyltransferase] S-succinyldihydrolipoyllysine + Thiamin diphosphate (R03316, EC 1.2.4.2). Catalysed by 2-oxoglutarate dehydrogenase E1 component: 131609005, 131635809, 131649122. Alternatively: 2-Oxoglutarate + Enzyme N6-(lipoyl)lysine <=> [Dihydrolipoyllysine-residue succinyltransferase] S-succinyldihydrolipoyllysine + CO2 (R01700, EC 1.2.4.2). Catalysed by 2-oxoglutarate dehydrogenase E1 component: 131609005, 131635809, 131649122.
5) [Dihydrolipoyllysine-residue succinyltransferase] S-succinyldihydrolipoyllysine => Succinyl-CoA + Enzyme N6-(dihydrolipoyl)lysine. Succinyl-CoA + Enzyme N6-(dihydrolipoyl)lysine <=> CoA + [Dihydrolipoyllysine-residue succinyltransferase] S-succinyldihydrolipoyllysine (R02570, EC 2.3.1.61). Catalysed by 2-oxoglutarate dehydrogenase E2 component (dihydrolipoamide succinyltransferase): 131615793.
6) Enzyme N6-(dihydrolipoyl)lysine => Enzyme N6-(lipoyl)lysine. Enzyme N6-(dihydrolipoyl)lysine + NAD+ <=> Enzyme N6-(lipoyl)lysine + NADH + H+ (R07618, EC 1.8.1.4). Catalysed by dihydrolipoyl dehydrogenase: 131595267, 131630643, 131631046.
7) Succinyl-CoA <=> Succinate. GTP + Succinate + CoA <=> GDP + Orthophosphate + Succinyl-CoA (R00432, EC 6.2.1.4). Catalysed by succinyl-CoA synthetase alpha subunit: 131653319; succinyl-CoA synthetase beta subunit: 131632383. Alternatively: ITP + Succinate + CoA <=> IDP + Orthophosphate + Succinyl-CoA (R00727, EC 6.2.1.4). Catalysed by succinyl-CoA synthetase alpha subunit: 131653319; succinyl-CoA synthetase beta subunit: 131632383.
8) Succinate <=> Fumarate. Quinone + Succinate <=> Hydroquinone + Fumarate (R02164, EC 1.3.5.1). Catalysed by succinate dehydrogenase (ubiquinone) flavoprotein subunit: 131608228, 131632260, 131652101; succinate dehydrogenase (ubiquinone) iron-sulfur subunit: 131609094, 131635958; succinate dehydrogenase (ubiquinone) cytochrome b560 subunit: 131601757, 131603890, 131631042, 131639015; succinate dehydrogenase (ubiquinone) subunit 4: 131616831, 131633972, 131661739.
9) Fumarate <=> (S)-Malate. (S)-Malate <=> Fumarate + H2O (R01082, EC 4.2.1.2). Catalysed by fumarate hydratase, class II: 131643943.
10) (S)-Malate <=> Oxaloacetate. (S)-Malate + NAD+ <=> Oxaloacetate + NADH + H+ (R00342, EC 1.1.1.37). Catalysed by malate dehydrogenase: 131595816, 131616072, 131621225, 131644289; malate dehydrogenase: 131602794, 131620371, 131620374, 131635218, 131652301.

## C4-dicarboxylic acid cycle, NAD - malic enzyme type (module M00171, complete in this genome)
1) Phosphoenolpyruvate => Oxaloacetate. Orthophosphate + Oxaloacetate <=> H2O + Phosphoenolpyruvate + CO2 (R00345, EC 4.1.1.31). Catalysed by phosphoenolpyruvate carboxylase: 131602367, 131620382, 131626761, 131632205, 131643770, 131648736, 131653424, 131653798.
2) Oxaloacetate <=> L-Aspartate. L-Aspartate + 2-Oxoglutarate <=> Oxaloacetate + L-Glutamate (R00355, EC 2.6.1.1). Catalysed by aspartate aminotransferase, cytoplasmic: 131660022, 131660041; aspartate aminotransferase, mitochondrial: 131602378.
3) L-Aspartate <=> Oxaloacetate. Reaction R00355 (131660022, 131660041, 131602378), as in step 2 of module M00171.
4) Oxaloacetate <=> (S)-Malate. Reaction R00342 (131595816, 131616072, 131621225, 131644289, 131602794, 131620371, 131620374, 131635218, 131652301), as in step 10 of module M00009.
5) (S)-Malate <=> Pyruvate. (S)-Malate + NAD+ <=> Pyruvate + CO2 + NADH + H+ (R00214, EC 1.1.1.39). Catalysed by malate dehydrogenase (decarboxylating): 131616139, 131616664, 131638323.
6) Pyruvate <=> L-Alanine. L-Alanine + 2-Oxoglutarate <=> Pyruvate + L-Glutamate (R00258, EC 2.6.1.2). Catalysed by alanine transaminase: 131616473; glutamate--glyoxylate aminotransferase: 131650650.
7) L-Alanine <=> Pyruvate. Reaction R00258 (131616473, 131650650), as in step 6 of module M00171.
8) Pyruvate => Phosphoenolpyruvate. ATP + Pyruvate + Orthophosphate <=> AMP + Phosphoenolpyruvate + Diphosphate (R00206, EC 2.7.9.1). Catalysed by pyruvate, orthophosphate dikinase: 131631970, 131632003.

## Pentose phosphate pathway, non-oxidative phase, fructose-6P => ribose-5P (module M00007, complete in this genome)
1) D-Fructose 6-phosphate + D-Glyceraldehyde 3-phosphate <=> D-Erythrose 4-phosphate + D-Xylulose 5-phosphate (R01067, EC 2.2.1.1). Catalysed by transketolase: 131601482, 131601483, 131648944, 131648995.
2) D-Erythrose 4-phosphate + D-Fructose 6-phosphate <=> Sedoheptulose 7-phosphate + D-Glyceraldehyde 3-phosphate. Sedoheptulose 7-phosphate + D-Glyceraldehyde 3-phosphate <=> D-Erythrose 4-phosphate + D-Fructose 6-phosphate (R08575, EC 2.2.1.2). Catalysed by transaldolase: 131603563, 131608711, 131637706.
3) Sedoheptulose 7-phosphate + D-Glyceraldehyde 3-phosphate <=> D-Ribose 5-phosphate + D-Xylulose 5-phosphate (R01641, EC 2.2.1.1). Catalysed by transketolase: 131601482, 131601483, 131648944, 131648995.
4) D-Xylulose 5-phosphate <=> D-Ribulose 5-phosphate. D-Ribulose 5-phosphate <=> D-Xylulose 5-phosphate (R01529, EC 5.1.3.1). Catalysed by ribulose-phosphate 3-epimerase: 131635099, 131635491, 131640971.
5) D-Ribulose 5-phosphate <=> D-Ribose 5-phosphate. D-Ribose 5-phosphate <=> D-Ribulose 5-phosphate (R01056, EC 5.3.1.6). Catalysed by ribose 5-phosphate isomerase A: 131599780, 131610650, 131643300.

## Glyoxylate cycle (module M00012, complete in this genome)
1) Acetyl-CoA + Oxaloacetate <=> Citrate. Reaction R00351 (131594952, 131630847, 131662448, 131662451), as in step 1 of module M00009.
2) Citrate => cis-Aconitate. Reaction R01325 (131601759, 131629066, 131639026, 131652005), as in step 2 of module M00009.
3) cis-Aconitate => Isocitrate. Reaction R01900 (131601759, 131629066, 131639026, 131652005), as in step 2 of module M00009.
4) Isocitrate => Glyoxylate. Isocitrate <=> Succinate + Glyoxylate (R00479, EC 4.1.3.1). Catalysed by isocitrate/methylisocitrate lyase: 131606739, 131641422.
5) Acetyl-CoA + Glyoxylate <=> (S)-Malate. (S)-Malate + CoA <=> Acetyl-CoA + H2O + Glyoxylate (R00472, EC 2.3.3.9). Catalysed by malate synthase: 131616580, 131639267.
6) (S)-Malate <=> Oxaloacetate. Reaction R00342 (131595816, 131616072, 131621225, 131644289, 131602794, 131620371, 131620374, 131635218, 131652301), as in step 10 of module M00009.

## C4-dicarboxylic acid cycle, NADP - malic enzyme type (module M00172, complete in this genome)
1) Phosphoenolpyruvate => Oxaloacetate. Reaction R00345 (131602367, 131620382, 131626761, 131632205, 131643770, 131648736, 131653424, 131653798), as in step 1 of module M00171.
2) Oxaloacetate <=> (S)-Malate. (S)-Malate + NADP+ <=> Oxaloacetate + NADPH + H+ (R00343, EC 1.1.1.82). Catalysed by malate dehydrogenase (NADP+): 131643825.
3) (S)-Malate <=> Pyruvate + CO2. (S)-Malate + NADP+ <=> Pyruvate + CO2 + NADPH + H+ (R00216, EC 1.1.1.40). Catalysed by malate dehydrogenase (oxaloacetate-decarboxylating)(NADP+): 131603831, 131618124, 131632477, 131654170, 131660087, 131660114.
4) Pyruvate => Phosphoenolpyruvate. Reaction R00206 (131631970, 131632003), as in step 8 of module M00171.

## Glycine cleavage system (module M00621, complete in this genome)
1) Glycine + Lipoylprotein <=> [Protein]-S8-aminomethyldihydrolipoyllysine + CO2 (R03425, EC 1.4.4.2). Catalysed by glycine cleavage system P protein (glycine dehydrogenase): 131596406.
2) [Protein]-S8-aminomethyldihydrolipoyllysine + Tetrahydrofolate <=> Dihydrolipoylprotein + 5,10-Methylenetetrahydrofolate + Ammonia (R04125, EC 2.1.2.10). Catalysed by glycine cleavage system T protein (aminomethyltransferase): 131626915, 131636760.
3) Dihydrolipoylprotein => Lipoylprotein. Dihydrolipoylprotein + NAD+ <=> Lipoylprotein + NADH + H+ (R03815, EC 1.8.1.4). Catalysed by dihydrolipoyl dehydrogenase: 131595267, 131630643, 131631046.
4) From the substrate of step 2: Glycine + Tetrahydrofolate => Ammonia + 5,10-Methylenetetrahydrofolate. Glycine + Tetrahydrofolate + NAD+ <=> 5,10-Methylenetetrahydrofolate + Ammonia + CO2 + NADH + H+ (R01221, EC 1.4.1.27). Catalysed by glycine cleavage system P protein (glycine dehydrogenase): 131596406; dihydrolipoyl dehydrogenase: 131595267, 131630643, 131631046; glycine cleavage system T protein (aminomethyltransferase): 131626915, 131636760; glycine cleavage system H protein: 131597786, 131607383, 131638859, 131646961.

## Cysteine biosynthesis, serine => cysteine (module M00021, complete in this genome)
1) L-Serine => O-Acetyl-L-serine. L-Serine + Acetyl-CoA <=> O-Acetyl-L-serine + CoA (R00586, EC 2.3.1.30). Catalysed by serine O-acetyltransferase: 131615703, 131616560, 131617787, 131651971, 131662289.
2) O-Acetyl-L-serine + Hydrogen sulfide => L-Cysteine. O-Acetyl-L-serine + Hydrogen sulfide <=> L-Cysteine + Acetate (R00897, EC 2.5.1.47). Catalysed by cysteine synthase: 131594657, 131615700, 131616446, 131620229, 131623606, 131623608, 131623609, 131624656, 131627400, 131627416, 131636880, 131636894, 131643476, 131643478, 131644130, 131652604; L-3-cyanoalanine synthase/ cysteine synthase: 131627843.

## Reductive pentose phosphate cycle (Calvin cycle) (module M00165, partly present)
1) CO2 + D-Ribulose 1,5-bisphosphate => 3-Phospho-D-glycerate. D-Ribulose 1,5-bisphosphate + CO2 + H2O <=> 2 3-Phospho-D-glycerate (R00024, EC 4.1.1.39). Catalysed by ribulose-bisphosphate carboxylase small chain: 131608735, 131608736, 131608737, 131608746, 131608747, 131608748, 131608749, 131608750, 131624339, 131627916, 131628620, 131652969.
2) 3-Phospho-D-glycerate <=> 3-Phospho-D-glyceroyl phosphate. Reaction R01512 (131624307, 131631725, 131631726, 131652964), as in step 7 of module M00001.
3) 3-Phospho-D-glyceroyl phosphate <=> D-Glyceraldehyde 3-phosphate. Reaction R01061 (131594653, 131624330, 131624650, 131625217, 131630607, 131636836, 131643390, 131644983, 131647416, 131655805), as in step 6 of module M00001. Alternatively: Reaction R01063 (131596304, 131609872, 131660350), as in step 6 of module M00001.
4) D-Glyceraldehyde 3-phosphate <=> Glycerone phosphate. Reaction R01015 (131610220, 131621401), as in step 5 of module M00001.
5) D-Glyceraldehyde 3-phosphate + Glycerone phosphate <=> D-Fructose 1,6-bisphosphate. Reaction R01068 (131602113, 131602114, 131615676, 131620707, 131635670, 131643161, 131644678, 131653605, 131653621, 131656563), as in step 4 of module M00001.
6) D-Fructose 1,6-bisphosphate => D-Fructose 6-phosphate. D-Fructose 1,6-bisphosphate + H2O <=> D-Fructose 6-phosphate + Orthophosphate (R00762, EC 3.1.3.11). Catalysed by fructose-1,6-bisphosphatase I: 131604874, 131609338, 131632489, 131634646, 131645132, 131653042.
7) D-Fructose 6-phosphate + D-Glyceraldehyde 3-phosphate <=> D-Erythrose 4-phosphate + D-Xylulose 5-phosphate. Reaction R01067 (131601482, 131601483, 131648944, 131648995), as in step 1 of module M00007.
8) D-Erythrose 4-phosphate + Glycerone phosphate => Sedoheptulose 1,7-bisphosphate. Sedoheptulose 1,7-bisphosphate <=> Glycerone phosphate + D-Erythrose 4-phosphate (R01829, EC 4.1.2.13). Catalysed by fructose-bisphosphate aldolase, class I: 131602113, 131602114, 131615676, 131620707, 131635670, 131643161, 131644678, 131653605, 131653621, 131656563.
9) From the product of step 7: D-Erythrose 4-phosphate + D-Fructose 6-phosphate <=> Sedoheptulose 7-phosphate + D-Glyceraldehyde 3-phosphate. Reaction R08575 (131603563, 131608711, 131637706), as in step 2 of module M00007.
10) From the product of step 8: Sedoheptulose 1,7-bisphosphate => Sedoheptulose 7-phosphate. Sedoheptulose 1,7-bisphosphate + H2O <=> Sedoheptulose 7-phosphate + Orthophosphate (R01845, EC 3.1.3.37). Catalysed by sedoheptulose-bisphosphatase: 131656122.
11) Sedoheptulose 7-phosphate + D-Glyceraldehyde 3-phosphate <=> D-Ribose 5-phosphate + D-Xylulose 5-phosphate. Reaction R01641 (131601482, 131601483, 131648944, 131648995), as in step 3 of module M00007.
12) D-Ribose 5-phosphate <=> D-Ribulose 5-phosphate. Reaction R01056 (131599780, 131610650, 131643300), as in step 5 of module M00007.
13) From the product of step 11: D-Xylulose 5-phosphate <=> D-Ribulose 5-phosphate. Reaction R01529 (131635099, 131635491, 131640971), as in step 4 of module M00007.
14) D-Ribulose 5-phosphate => D-Ribulose 1,5-bisphosphate. ATP + D-Ribulose 5-phosphate <=> ADP + D-Ribulose 1,5-bisphosphate (R01523, EC 2.7.1.19). Catalysed by phosphoribulokinase: 131626056, 131633757.

## Photorespiration (module M00532, partly present)
1) D-Ribulose 1,5-bisphosphate => 2-Phosphoglycolate + 3-Phospho-D-glycerate. D-Ribulose 1,5-bisphosphate + Oxygen <=> 3-Phospho-D-glycerate + 2-Phosphoglycolate (R03140, EC 4.1.1.39). Catalysed by ribulose-bisphosphate carboxylase small chain: 131608735, 131608736, 131608737, 131608746, 131608747, 131608748, 131608749, 131608750, 131624339, 131627916, 131628620, 131652969.
2) 2-Phosphoglycolate => Glycolate. 2-Phosphoglycolate + H2O <=> Glycolate + Orthophosphate (R01334, EC 3.1.3.18). Catalysed by phosphoglycolate phosphatase: 131595373, 131609721, 131629356.
3) Glycolate + Oxygen <=> Glyoxylate + Hydrogen peroxide (R00475, EC 1.1.3.15). Catalysed by (S)-2-hydroxy-acid oxidase: 131598896, 131603498, 131603537, 131603538, 131603539, 131603541, 131603543, 131628009, 131656690.
4) Hydrogen peroxide => Oxygen. 2 Hydrogen peroxide <=> Oxygen + 2 H2O (R00009, EC 1.11.1.6). Catalysed by catalase: 131660330.
5) From the product of step 3: Glyoxylate + L-Glutamate => 2-Oxoglutarate + Glycine. Glycine + 2-Oxoglutarate <=> Glyoxylate + L-Glutamate (R00372, EC 2.6.1.4, 2.6.1.44). Catalysed by alanine-glyoxylate transaminase / (R)-3-amino-2-methylpropionate-pyruvate transaminase: 131603196, 131609456, 131632573, 131634669; alanine-glyoxylate transaminase / serine-glyoxylate transaminase / serine-pyruvate transaminase: 131617847, 131624583, 131629461; glutamate--glyoxylate aminotransferase: 131650650.
Alternative to step 5: Glyoxylate => Glycine. L-Alanine + Glyoxylate <=> Pyruvate + Glycine (R00369, EC 2.6.1.44). Catalysed by alanine-glyoxylate transaminase / (R)-3-amino-2-methylpropionate-pyruvate transaminase: 131603196, 131609456, 131632573, 131634669; alanine-glyoxylate transaminase / serine-glyoxylate transaminase / serine-pyruvate transaminase: 131617847, 131624583, 131629461; glutamate--glyoxylate aminotransferase: 131650650.
6) Glycine => L-Serine. 5,10-Methylenetetrahydrofolate + Glycine + H2O <=> Tetrahydrofolate + L-Serine (R00945, EC 2.1.2.1). Catalysed by glycine hydroxymethyltransferase: 131607923, 131623235, 131631511, 131632806, 131639610, 131641314, 131644815, 131645157, 131645186, 131662029.
7) L-Serine + Glyoxylate <=> Hydroxypyruvate + Glycine (R00588, EC 2.6.1.45). Catalysed by alanine-glyoxylate transaminase / serine-glyoxylate transaminase / serine-pyruvate transaminase: 131617847, 131624583, 131629461.
8) Hydroxypyruvate => D-Glycerate. D-Glycerate + NAD+ <=> Hydroxypyruvate + NADH + H+ (R01388, EC 1.1.1.29, 1.1.1.81). Catalysed by glycerate dehydrogenase: 131609626, 131646096; glyoxylate/hydroxypyruvate reductase: 131609543, 131618392, 131618393, 131618394, 131618395, 131638836. Alternatively: D-Glycerate + NADP+ <=> Hydroxypyruvate + NADPH + H+ (R01392, EC 1.1.1.79, 1.1.1.81). Catalysed by glyoxylate/hydroxypyruvate reductase: 131609543, 131618392, 131618393, 131618394, 131618395, 131638836; glyoxylate/succinic semialdehyde reductase: 131607313, 131616570, 131621774, 131648258.
9) D-Glycerate => 3-Phospho-D-glycerate. ATP + D-Glycerate <=> ADP + 3-Phospho-D-glycerate (R01514, EC 2.7.1.31). Catalysed by D-glycerate 3-kinase: 131624959, 131654108.
10) From the product of step 7: Glycine => Ammonia. Reaction R01221 (131596406, 131595267, 131630643, 131631046, 131626915, 131636760, 131597786, 131607383, 131638859, 131646961), as in step 4 of module M00621.

## Malonate semialdehyde pathway, propanoyl-CoA => acetyl-CoA (module M00013, partly present)
1) Propanoyl-CoA => Propenoyl-CoA. Propanoyl-CoA + Oxygen <=> Propenoyl-CoA + Hydrogen peroxide (R12356, EC 1.3.3.6). Catalysed by acyl-CoA oxidase: 131602354, 131603210, 131609381, 131629437, 131630971, 131632138, 131635350, 131637977, 131652357.
2) Propenoyl-CoA => 3-Hydroxypropionyl-CoA. Reaction R03045. No gene is listed for this step.
3) 3-Hydroxypropionyl-CoA => 3-Hydroxypropanoate. 3-Hydroxypropanoate + CoA <=> 3-Hydroxypropionyl-CoA + H2O (R03158, EC 3.1.2.4). Catalysed by 3-hydroxyisobutyryl-CoA hydrolase: 131596327, 131603884, 131616069, 131616071, 131616179, 131616847, 131630754, 131638628, 131656781.
4) 3-Hydroxypropanoate => 3-Oxopropanoate. 3-Hydroxypropanoate + NAD+ <=> 3-Oxopropanoate + NADH + H+ (R01608, EC 1.1.1.59). Catalysed by 3-hydroxyisobutyrate/3-hydroxypropionate dehydrogenase: 131622450, 131636135.
5) 3-Oxopropanoate => Acetyl-CoA. 3-Oxopropanoate + CoA + NAD+ <=> Acetyl-CoA + CO2 + NADH + H+ (R00705, EC 1.2.1.18, 1.2.1.27). Catalysed by malonate-semialdehyde dehydrogenase (acetylating) / methylmalonate-semialdehyde dehydrogenase: 131631379, 131633889, 131635323, 131645065. Alternatively: 3-Oxopropanoate + CoA + NADP+ <=> Acetyl-CoA + CO2 + NADPH + H+ (R00706, EC 1.2.1.18). Catalysed by malonate-semialdehyde dehydrogenase (acetylating) / methylmalonate-semialdehyde dehydrogenase: 131631379, 131633889, 131635323, 131645065.

## Serine biosynthesis, glycerate-3P => serine (module M00020, partly present)
1) 3-Phospho-D-glycerate => 3-Phosphonooxypyruvate. 3-Phospho-D-glycerate + NAD+ <=> 3-Phosphonooxypyruvate + NADH + H+ (R01513, EC 1.1.1.95). Catalysed by D-3-phosphoglycerate dehydrogenase / 2-oxoglutarate reductase: 131601040, 131643314, 131643322.
2) 3-Phosphonooxypyruvate => O-Phospho-L-serine. O-Phospho-L-serine + 2-Oxoglutarate <=> 3-Phosphonooxypyruvate + L-Glutamate (R04173, EC 2.6.1.52). Catalysed by phosphoserine aminotransferase: 131641162, 131646728.
3) O-Phospho-L-serine => L-Serine. Reaction R00582. No gene is listed for this step.

## Further reactions
Acetyl-CoA => Malonyl-CoA. ATP + Acetyl-CoA + HCO3- <=> ADP + Orthophosphate + Malonyl-CoA (R00742, EC 6.4.1.2). Catalysed by acetyl-CoA carboxylase, biotin carboxylase subunit: 131603761; acetyl-CoA carboxylase carboxyl transferase subunit alpha: 131609352, 131609367; acetyl-CoA carboxylase carboxyl transferase subunit beta: 131625595; acetyl-CoA carboxylase biotin carboxyl carrier protein: 131608870, 131609710, 131628784, 131652867.
Succinate semialdehyde <=> 4-Hydroxybutanoic acid. 4-Hydroxybutanoic acid + NADP+ <=> Succinate semialdehyde + H+ + NADPH (R09281, EC 1.1.1.-). Catalysed by glyoxylate/succinic semialdehyde reductase: 131607313, 131616570, 131621774, 131648258.
Acetoacetyl-CoA <=> Acetyl-CoA. 2 Acetyl-CoA <=> CoA + Acetoacetyl-CoA (R00238, EC 2.3.1.9). Catalysed by acetyl-CoA C-acetyltransferase: 131617737, 131626326, 131661624.
D-Glucono-1,5-lactone 6-phosphate => 6-Phospho-D-gluconate. D-Glucono-1,5-lactone 6-phosphate + H2O <=> 6-Phospho-D-gluconate (R02035, EC 3.1.1.31). Catalysed by 6-phosphogluconolactonase: 131596062.
Acetate => Acetyl-CoA. ATP + Acetate + CoA <=> AMP + Diphosphate + Acetyl-CoA (R00235, EC 6.2.1.1). Catalysed by acetyl-CoA synthetase: 131609876; acetate/butyrate---CoA ligase: 131594966, 131631060, 131634006.
5,10-Methylenetetrahydrofolate => 5-Methyltetrahydrofolate. 5-Methyltetrahydrofolate + NAD+ <=> 5,10-Methylenetetrahydrofolate + NADH + H+ (R07168, EC 1.5.1.54). Catalysed by methylenetetrahydrofolate reductase (NADH): 131595752.
Oxaloacetate => Phosphoenolpyruvate. ATP + Oxaloacetate <=> ADP + Phosphoenolpyruvate + CO2 (R00341, EC 4.1.1.49). Catalysed by phosphoenolpyruvate carboxykinase (ATP): 131617229, 131619077, 131619079, 131619081, 131620108, 131620110, 131629144, 131632650, 131639527, 131641373, 131641376, 131651767.
2-Oxoglutarate <=> L-Glutamate. L-Glutamate + NADP+ + H2O <=> 2-Oxoglutarate + Ammonia + NADPH + H+ (R00248, EC 1.4.1.3). Catalysed by glutamate dehydrogenase (NAD(P)+): 131609927.
Pyruvate => Acetyl-CoA. Pyruvate + CoA + NAD+ <=> Acetyl-CoA + CO2 + NADH + H+ (R00209, EC 1.2.1.104). Catalysed by pyruvate dehydrogenase E1 component subunit alpha: 131610780, 131616501, 131620498, 131636504, 131638382, 131651503; pyruvate dehydrogenase E1 component subunit beta: 131603545, 131608694, 131646896, 131652212, 131652213; dihydrolipoyl dehydrogenase: 131595267, 131630643, 131631046; pyruvate dehydrogenase E2 component (dihydrolipoyllysine-residue acetyltransferase): 131616236, 131623368, 131624834, 131642573, 131642623, 131643699, 131643797.
Butanoyl-CoA => Crotonoyl-CoA. Butanoyl-CoA + FAD <=> FADH2 + Crotonoyl-CoA (R01175, EC 1.3.3.6). Catalysed by acyl-CoA oxidase: 131602354, 131603210, 131609381, 131629437, 131630971, 131632138, 131635350, 131637977, 131652357.
(S)-3-Hydroxybutanoyl-CoA <=> Acetoacetyl-CoA. (S)-3-Hydroxybutanoyl-CoA + NADP+ <=> Acetoacetyl-CoA + NADPH + H+ (R01976, EC 1.1.1.157). Catalysed by 3-hydroxybutyryl-CoA dehydrogenase: 131620356.
D-Glyceraldehyde 3-phosphate => 3-Phospho-D-glycerate. D-Glyceraldehyde 3-phosphate + NADP+ + H2O <=> 3-Phospho-D-glycerate + NADPH + H+ (R01058, EC 1.2.1.9). Catalysed by glyceraldehyde-3-phosphate dehydrogenase (NADP+): 131596306, 131627316.
2-Oxoglutarate => Succinyl-CoA. 2-Oxoglutarate + CoA + NAD+ <=> Succinyl-CoA + CO2 + NADH + H+ (R08549, EC 1.2.1.105). Catalysed by 2-oxoglutarate dehydrogenase E1 component: 131609005, 131635809, 131649122; dihydrolipoyl dehydrogenase: 131595267, 131630643, 131631046; 2-oxoglutarate dehydrogenase E2 component (dihydrolipoamide succinyltransferase): 131615793.
alpha-D-Glucose 6-phosphate <=> beta-D-Fructose 6-phosphate (R02740, EC 5.3.1.9). Catalysed by glucose-6-phosphate isomerase: 131627048, 131633015, 131641605, 131652794.
L-Serine => Ammonia + Pyruvate. L-Serine <=> Pyruvate + Ammonia (R00220, EC 4.3.1.19). Catalysed by threonine dehydratase: 131644659.
Formate => CO2. Formate + NAD+ <=> H+ + CO2 + NADH (R00519, EC 1.17.1.9). Catalysed by formate dehydrogenase: 131625271, 131652743.
D-Gluconic acid => 6-Phospho-D-gluconate. ATP + D-Gluconic acid <=> ADP + 6-Phospho-D-gluconate (R01737, EC 2.7.1.12). Catalysed by gluconokinase: 131620515.
Formaldehyde => Formate. S-(Hydroxymethyl)glutathione + NAD+ <=> S-Formylglutathione + NADH + H+ (R06983, EC 1.1.1.284). Catalysed by S-(hydroxymethyl)glutathione dehydrogenase / alcohol dehydrogenase: 131610044, 131617873, 131622324, 131624745, 131628621, 131628939, 131628940, 131631288, 131631289, 131646570, 131646571, 131655992, 131660980, 131661725.
Formamide => Formate + Ammonia. Formamide + H2O <=> Formate + Ammonia (R00524, EC 3.5.1.49). Catalysed by formamidase: 131604321, 131638865.

## Modules complete in this genome
Cysteine biosynthesis, serine => cysteine (M00021)
Citrate cycle, first carbon oxidation, oxaloacetate => 2-oxoglutarate (M00010)
Citrate cycle, second carbon oxidation, 2-oxoglutarate => oxaloacetate (M00011)
Glyoxylate cycle (M00012)
Glycolysis, core module involving three-carbon compounds (M00002)
Glycolysis (Embden-Meyerhof pathway), glucose => pyruvate (M00001)
Pentose phosphate pathway, non-oxidative phase, fructose-6P => ribose-5P (M00007)
Citrate cycle (TCA cycle, Krebs cycle) (M00009)
C4-dicarboxylic acid cycle, phosphoenolpyruvate carboxykinase type (M00170)
C4-dicarboxylic acid cycle, NAD - malic enzyme type (M00171)
C4-dicarboxylic acid cycle, NADP - malic enzyme type (M00172)
Glycine cleavage system (M00621)
CAM (Crassulacean acid metabolism), dark (M00168)
Pyruvate oxidation, pyruvate => acetyl-CoA (M00307)
CAM (Crassulacean acid metabolism), light (M00169)
